m9-EX_glc__D_e:10.0-EX_met__L_e:8.33Context_Model (extrevaro/e-merlin): Glycolysis / Gluconeogenesis
Organism: Escherichia coli str. K-12 substr. MG1655
16 reactions and 23 genes.
The model file names no subsystems; reactions are grouped by the subsystem or pathway that their identifiers have in BiGG, VMH, KEGG or MetaCyc, so a group may be only a fragment of its pathway.

1. Enolase (ENO), EC 4.2.1.11
   D-Glycerate 2-phosphate <=> H2O + Phosphoenolpyruvate  (cytosol)
   Genes: eno [b2779]

2. Pyruvate kinase (PYK), EC 2.7.1.40
   ADP C10H12N5O10P2 + H+ + Phosphoenolpyruvate => ATP C10H12N5O13P3 + Pyruvate  (cytosol)
   Genes: pykF [b1676] or pykA [b1854]

3. Phosphoenolpyruvate synthase (PPS), EC 2.7.9.2
   ATP C10H12N5O13P3 + H2O + Pyruvate => AMP C10H12N5O7P + 2 H+ + Phosphoenolpyruvate + Phosphate  (cytosol)
   Genes: ppsA [b1702]

4. Glycogen phosphorylase (GLCP2), EC 2.4.1.1
   Branching glycogen + Phosphate => D-Glucose 1-phosphate  (cytosol)
   Genes: malP [b3417] or glgP [b3428]

5. Glucose-1-phosphate adenylyltransferase (GLGC), EC 2.7.7.27
   ATP C10H12N5O13P3 + D-Glucose 1-phosphate + H+ => ADPglucose C16H23N5O15P2 + Diphosphate  (cytosol)
   Genes: glgC [b3430]

6. Glycogen synthase (ADPGlc) (GLCS1), EC 2.4.1.21
   ADPglucose C16H23N5O15P2 => ADP C10H12N5O10P2 + Glycogen C6H10O5 + H+  (cytosol)
   Genes: glgA [b3429]

7. Glycogen phosphorylase (GLCP)
   Glycogen C6H10O5 + Phosphate => D-Glucose 1-phosphate  (cytosol)
   Genes: malP [b3417] or glgP [b3428]

8. Hexokinase (D-glucose:ATP) (HEX1), EC 2.7.1.1, 2.7.1.2
   ATP C10H12N5O13P3 + D-Glucose => ADP C10H12N5O10P2 + D-Glucose 6-phosphate + H+  (cytosol)
   Genes: glk [b2388]

9. Glucose-6-phosphate isomerase (PGI), EC 5.3.1.9
   D-Glucose 6-phosphate <=> D-Fructose 6-phosphate  (cytosol)
   Genes: pgi [b4025]

10. Fructose 6-phosphate aldolase (F6PA), EC 4.1.2
   D-Fructose 6-phosphate <=> Glyceraldehyde 3-phosphate + Dihydroxyacetone  (cytosol)
   Genes: fsaA [b0825] or fsaB [b3946]

11. Fructose-bisphosphate aldolase (FBA), EC 4.1.2.13
   D-Fructose 1,6-bisphosphate <=> Glyceraldehyde 3-phosphate + Dihydroxyacetone phosphate  (cytosol)
   Genes: ydjI [b1773] or fbaB [b2097] or fbaA [b2925]

12. Triose-phosphate isomerase (TPI), EC 5.3.1.1
   Dihydroxyacetone phosphate <=> Glyceraldehyde 3-phosphate  (cytosol)
   Genes: tpiA [b3919]

13. Glyceraldehyde-3-phosphate dehydrogenase (GAPD), EC 1.2.1.12, 1.2.1.59
   Glyceraldehyde 3-phosphate + NAD+ + Phosphate <=> 3-Phospho-D-glyceroyl phosphate + H+ + NADH  (cytosol)
   Genes: gapA [b1779]

14. Phosphoglycerate kinase (PGK), EC 2.7.2.3
   3-Phospho-D-glycerate + ATP C10H12N5O13P3 <=> 3-Phospho-D-glyceroyl phosphate + ADP C10H12N5O10P2  (cytosol)
   Genes: pgk [b2926]

15. Phosphofructokinase (PFK), EC 2.7.1.11
   D-Fructose 6-phosphate + ATP C10H12N5O13P3 => ADP C10H12N5O10P2 + D-Fructose 1,6-bisphosphate + H+  (cytosol)
   Genes: pfkB [b1723] or pfkA [b3916]

16. Phosphoglycerate mutase (PGM), EC 5.4.2.1, 5.4.2.11, 5.4.2.12
   D-Glycerate 2-phosphate <=> 3-Phospho-D-glycerate  (cytosol)
   Genes: gpmA [b0755] or gpmM [b3612] or ytjC [b4395]